A KEGG organism pathway
Organism: Mycolicibacterium fallax (Prokaryotes > Bacteria > Actinomycetota > Mycolicibacterium) (part 1 of 3)
Projected from a reference pathway through KEGG orthologs, so not all of it need apply to this organism.

Reaction sequence 1:
Step 1: Pyruvate <=> (S)-2-Acetolactate. (S)-2-Acetolactate + CO2 <=> 2 Pyruvate (R00226, EC 2.2.1.6). Catalysed by acetolactate synthase I/II/III large subunit: ilvB (MFAL_01980), ilvX (MFAL_33810); acetolactate synthase I/III small subunit: ilvH (MFAL_01990).
Step 2: (S)-2-Acetolactate <=> 3-Hydroxy-3-methyl-2-oxobutanoic acid (R05071, EC 1.1.1.86). Catalysed by ketol-acid reductoisomerase: ilvC (MFAL_02000).
Step 3: 3-Hydroxy-3-methyl-2-oxobutanoic acid <=> (R)-2,3-Dihydroxy-3-methylbutanoate. (R)-2,3-Dihydroxy-3-methylbutanoate + NADP+ <=> 3-Hydroxy-3-methyl-2-oxobutanoic acid + NADPH + H+ (R04440, EC 1.1.1.86). Catalysed by ketol-acid reductoisomerase: ilvC.
* Alternative to steps 2-3: (S)-2-Acetolactate => (R)-2,3-Dihydroxy-3-methylbutanoate. (R)-2,3-Dihydroxy-3-methylbutanoate + NADP+ <=> (S)-2-Acetolactate + NADPH + H+ (R04439, EC 1.1.1.86). Catalysed by ketol-acid reductoisomerase: ilvC.
Step 4: (R)-2,3-Dihydroxy-3-methylbutanoate <=> 3-Methyl-2-oxobutanoic acid. (R)-2,3-Dihydroxy-3-methylbutanoate <=> 3-Methyl-2-oxobutanoic acid + H2O (R04441, EC 4.2.1.9). Catalysed by dihydroxy-acid dehydratase: ilvD (MFAL_25160).
Step 5: 3-Methyl-2-oxobutanoic acid <=> L-Valine. L-Valine + 2-Oxoglutarate <=> 3-Methyl-2-oxobutanoic acid + L-Glutamate (R01214, EC 2.6.1.42). Catalysed by branched-chain amino acid aminotransferase: ilvE (MFAL_12870).
Step 6: New starting compound: 2-Oxobutanoate <=> (S)-2-Aceto-2-hydroxybutanoate. Pyruvate + 2-Oxobutanoate <=> (S)-2-Aceto-2-hydroxybutanoate + CO2 (R08648, EC 2.2.1.6). Catalysed by acetolactate synthase I/II/III large subunit: ilvB, ilvX; acetolactate synthase I/III small subunit: ilvH.
Step 7: (S)-2-Aceto-2-hydroxybutanoate <=> (R)-3-Hydroxy-3-methyl-2-oxopentanoate (R05069, EC 1.1.1.86). Catalysed by ketol-acid reductoisomerase: ilvC.
Step 8: (R)-3-Hydroxy-3-methyl-2-oxopentanoate <=> (R)-2,3-Dihydroxy-3-methylpentanoate. (R)-2,3-Dihydroxy-3-methylpentanoate + NADP+ <=> (R)-3-Hydroxy-3-methyl-2-oxopentanoate + NADPH + H+ (R05068, EC 1.1.1.86). Catalysed by ketol-acid reductoisomerase: ilvC.
Step 9: (R)-2,3-Dihydroxy-3-methylpentanoate <=> (S)-3-Methyl-2-oxopentanoic acid. (R)-2,3-Dihydroxy-3-methylpentanoate <=> (S)-3-Methyl-2-oxopentanoic acid + H2O (R05070, EC 4.2.1.9). Catalysed by dihydroxy-acid dehydratase: ilvD.
Step 10: (S)-3-Methyl-2-oxopentanoic acid <=> L-Isoleucine. L-Isoleucine + 2-Oxoglutarate <=> (S)-3-Methyl-2-oxopentanoic acid + L-Glutamate (R02199, EC 2.6.1.42). Catalysed by branched-chain amino acid aminotransferase: ilvE.

Reaction sequence 2:
Step 1: 5-Phospho-alpha-D-ribose 1-diphosphate <=> 1-(5-Phospho-D-ribosyl)-ATP. 1-(5-Phospho-D-ribosyl)-ATP + Diphosphate <=> ATP + 5-Phospho-alpha-D-ribose 1-diphosphate (R01071, EC 2.4.2.17). Catalysed by ATP phosphoribosyltransferase: hisG (MFAL_11910).
Step 2: 1-(5-Phospho-D-ribosyl)-ATP <=> Phosphoribosyl-AMP. 1-(5-Phospho-D-ribosyl)-ATP + H2O <=> Phosphoribosyl-AMP + Diphosphate (R04035, EC 3.6.1.31). Catalysed by phosphoribosyl-ATP pyrophosphohydrolase: hisE (MFAL_11920).
Step 3: Phosphoribosyl-AMP <=> 5-(5-Phospho-D-ribosylaminoformimino)-1-(5-phosphoribosyl)-imidazole-4-carboxamide. Phosphoribosyl-AMP + H2O <=> 5-(5-Phospho-D-ribosylaminoformimino)-1-(5-phosphoribosyl)-imidazole-4-carboxamide (R04037, EC 3.5.4.19). Catalysed by phosphoribosyl-AMP cyclohydrolase: hisI (MFAL_07150).
Step 4: 5-(5-Phospho-D-ribosylaminoformimino)-1-(5-phosphoribosyl)-imidazole-4-carboxamide <=> N-(5'-Phospho-D-1'-ribulosylformimino)-5-amino-1-(5''-phospho-D-ribosyl)-4-imidazolecarboxamide (R04640, EC 5.3.1.16). Catalysed by phosphoribosyl isomerase A: priA_2 (MFAL_07120).
Step 5: N-(5'-Phospho-D-1'-ribulosylformimino)-5-amino-1-(5''-phospho-D-ribosyl)-4-imidazolecarboxamide <=> D-erythro-1-(Imidazol-4-yl)glycerol 3-phosphate. N-(5'-Phospho-D-1'-ribulosylformimino)-5-amino-1-(5''-phospho-D-ribosyl)-4-imidazolecarboxamide + L-Glutamine <=> D-erythro-1-(Imidazol-4-yl)glycerol 3-phosphate + 1-(5'-Phosphoribosyl)-5-amino-4-imidazolecarboxamide + L-Glutamate (R04558, EC 4.3.2.10). Catalysed by imidazole glycerol-phosphate synthase subunit HisF: hisF (MFAL_07140); imidazole glycerol-phosphate synthase subunit HisH: hisH (MFAL_07110).
Step 6: D-erythro-1-(Imidazol-4-yl)glycerol 3-phosphate <=> 3-(Imidazol-4-yl)-2-oxopropyl phosphate. D-erythro-1-(Imidazol-4-yl)glycerol 3-phosphate <=> 3-(Imidazol-4-yl)-2-oxopropyl phosphate + H2O (R03457, EC 4.2.1.19). Catalysed by imidazoleglycerol-phosphate dehydratase: hisB (MFAL_07100).
Step 7: 3-(Imidazol-4-yl)-2-oxopropyl phosphate <=> L-Histidinol phosphate. L-Histidinol phosphate + 2-Oxoglutarate <=> 3-(Imidazol-4-yl)-2-oxopropyl phosphate + L-Glutamate (R03243, EC 2.6.1.9). Catalysed by histidinol-phosphate aminotransferase: hisC (MFAL_07090), pat (MFAL_28700).
Step 8: L-Histidinol phosphate <=> L-Histidinol. L-Histidinol phosphate + H2O <=> L-Histidinol + Orthophosphate (R03013, EC 3.1.3.15). Catalysed by histidinol-phosphatase: MFAL_16890.
Step 9: L-Histidinol <=> L-Histidinal. L-Histidinol + NAD+ <=> L-Histidinal + NADH + H+ (R03012, EC 1.1.1.23). Catalysed by histidinol dehydrogenase: hisD (MFAL_07080).
Step 10: L-Histidinal <=> L-Histidine. L-Histidinal + H2O + NAD+ <=> L-Histidine + NADH + H+ (R01163, EC 1.1.1.23). Catalysed by histidinol dehydrogenase: hisD.

Reaction sequence 3:
Step 1: L-Glutamyl-tRNA(Glu) <=> (S)-4-Amino-5-oxopentanoate. L-Glutamyl-tRNA(Glu) + NADPH + H+ <=> (S)-4-Amino-5-oxopentanoate + tRNA(Glu) + NADP+ (R04109, EC 1.2.1.70). Catalysed by glutamyl-tRNA reductase: hemA (MFAL_22310).
Step 2: (S)-4-Amino-5-oxopentanoate <=> 5-Aminolevulinate. 5-Aminolevulinate <=> (S)-4-Amino-5-oxopentanoate (R02272, EC 5.4.3.8). Catalysed by glutamate-1-semialdehyde 2,1-aminomutase: hemL (MFAL_22180).
Step 3: 5-Aminolevulinate <=> Porphobilinogen. 2 5-Aminolevulinate <=> Porphobilinogen + 2 H2O (R00036, EC 4.2.1.24). Catalysed by porphobilinogen synthase: hemB (MFAL_22280).
Step 4: Porphobilinogen <=> Hydroxymethylbilane. 4 Porphobilinogen + H2O <=> Hydroxymethylbilane + 4 Ammonia (R00084, EC 2.5.1.61). Catalysed by hydroxymethylbilane synthase: hemC (MFAL_22300).
Step 5: Hydroxymethylbilane <=> Uroporphyrinogen III. Hydroxymethylbilane <=> Uroporphyrinogen III + H2O (R03165, EC 4.2.1.75). Catalysed by uroporphyrinogen-III synthase: MFAL_39660; uroporphyrinogen III methyltransferase / synthase: hemD (MFAL_22290).
Step 6: Uroporphyrinogen III <=> Precorrin 2. 2 S-Adenosyl-L-methionine + Uroporphyrinogen III <=> 2 S-Adenosyl-L-homocysteine + Precorrin 2 (R03194, EC 2.1.1.107). Catalysed by uroporphyrin-III C-methyltransferase / precorrin-2 dehydrogenase / sirohydrochlorin ferrochelatase: cysG (MFAL_03110); uroporphyrinogen III methyltransferase / synthase: hemD.
Step 7: Precorrin 2 <=> Sirohydrochlorin. Precorrin 2 + NAD+ <=> Sirohydrochlorin + NADH + H+ (R03947, EC 1.3.1.76). Catalysed by uroporphyrin-III C-methyltransferase / precorrin-2 dehydrogenase / sirohydrochlorin ferrochelatase: cysG.
Step 8: Sirohydrochlorin <=> Siroheme. Siroheme + 2 H+ <=> Fe2+ + Sirohydrochlorin (R02864, EC 4.99.1.4). Catalysed by uroporphyrin-III C-methyltransferase / precorrin-2 dehydrogenase / sirohydrochlorin ferrochelatase: cysG.

Reaction sequence 4 (genes listed for only part of it):
Step 1: Phosphoenolpyruvate + D-Erythrose 4-phosphate <=> 2-Dehydro-3-deoxy-D-arabino-heptonate 7-phosphate. Phosphoenolpyruvate + D-Erythrose 4-phosphate + H2O <=> 2-Dehydro-3-deoxy-D-arabino-heptonate 7-phosphate + Orthophosphate (R01826, EC 2.5.1.54). Catalysed by 3-deoxy-7-phosphoheptulonate synthase: aroG (MFAL_12450).
Step 2: 2-Dehydro-3-deoxy-D-arabino-heptonate 7-phosphate <=> 3-Dehydroquinate. 2-Dehydro-3-deoxy-D-arabino-heptonate 7-phosphate <=> 3-Dehydroquinate + Orthophosphate (R03083, EC 4.2.3.4). Catalysed by 3-dehydroquinate synthase: aroB (MFAL_05650).
Step 3: 3-Dehydroquinate <=> 3-Dehydroshikimate. 3-Dehydroquinate <=> 3-Dehydroshikimate + H2O (R03084, EC 4.2.1.10). Catalysed by 3-dehydroquinate dehydratase II: aroQ (MFAL_18750).
Step 4: 3-Dehydroshikimate <=> Shikimate. Reaction R02413. No gene is listed for this step.
Step 5: Shikimate <=> Shikimate 3-phosphate. ATP + Shikimate <=> ADP + Shikimate 3-phosphate (R02412, EC 2.7.1.71). Catalysed by shikimate kinase: aroK (MFAL_05640).
Step 6: Shikimate 3-phosphate <=> 5-O-(1-Carboxyvinyl)-3-phosphoshikimate. Phosphoenolpyruvate + Shikimate 3-phosphate <=> Orthophosphate + 5-O-(1-Carboxyvinyl)-3-phosphoshikimate (R03460, EC 2.5.1.19). Catalysed by 3-phosphoshikimate 1-carboxyvinyltransferase: aroA (MFAL_18890).
Step 7: 5-O-(1-Carboxyvinyl)-3-phosphoshikimate <=> Chorismate. 5-O-(1-Carboxyvinyl)-3-phosphoshikimate <=> Chorismate + Orthophosphate (R01714, EC 4.2.3.5). Catalysed by chorismate synthase: aroC (MFAL_05630).

Reaction sequence 5:
Step 1: Acetyl-CoA + Oxaloacetate <=> Citrate. Citrate + CoA <=> Acetyl-CoA + H2O + Oxaloacetate (R00351, EC 2.3.3.1, 2.3.3.5). Catalysed by citrate synthase: gltA (MFAL_36080); 2-methylcitrate synthase: gltA1 (MFAL_03270).
Step 2: Citrate <=> cis-Aconitate. Citrate <=> cis-Aconitate + H2O (R01325, EC 4.2.1.3). Catalysed by aconitate hydratase A / 2-methylisocitrate dehydratase: MFAL_16860.
Step 3: cis-Aconitate <=> Isocitrate. Isocitrate <=> cis-Aconitate + H2O (R01900, EC 4.2.1.3). Catalysed by aconitate hydratase A / 2-methylisocitrate dehydratase: MFAL_16860.
Step 4: Isocitrate <=> Glyoxylate. Isocitrate <=> Succinate + Glyoxylate (R00479, EC 4.1.3.1). Catalysed by isocitrate/methylisocitrate lyase: aceA (MFAL_22650).
Step 5: Acetyl-CoA + Glyoxylate <=> (S)-Malate. (S)-Malate + CoA <=> Acetyl-CoA + H2O + Glyoxylate (R00472, EC 2.3.3.9). Catalysed by malate synthase: glcB (MFAL_08300).
Step 6: (S)-Malate <=> Oxaloacetate. (S)-Malate + NAD+ <=> Oxaloacetate + NADH + H+ (R00342, EC 1.1.1.37). Catalysed by malate dehydrogenase: mdh (MFAL_19380).

Reaction sequence 6:
Step 1: L-Aspartate <=> 4-Phospho-L-aspartate. ATP + L-Aspartate <=> ADP + 4-Phospho-L-aspartate (R00480, EC 2.7.2.4). Catalysed by aspartate kinase: ask (MFAL_29960).
Step 2: 4-Phospho-L-aspartate <=> L-Aspartate 4-semialdehyde. L-Aspartate 4-semialdehyde + Orthophosphate + NADP+ <=> 4-Phospho-L-aspartate + NADPH + H+ (R02291, EC 1.2.1.11). Catalysed by aspartate-semialdehyde dehydrogenase: asd (MFAL_29970).
Step 3: L-Aspartate 4-semialdehyde <=> L-Homoserine. L-Homoserine + NAD+ <=> L-Aspartate 4-semialdehyde + NADH + H+ (R01773, EC 1.1.1.3). Catalysed by homoserine dehydrogenase: MFAL_00110, MFAL_40140. Alternatively: L-Homoserine + NADP+ <=> L-Aspartate 4-semialdehyde + NADPH + H+ (R01775, EC 1.1.1.3). Catalysed by homoserine dehydrogenase: MFAL_00110, MFAL_40140.
Step 4: L-Homoserine <=> O-Phospho-L-homoserine. ATP + L-Homoserine <=> ADP + O-Phospho-L-homoserine (R01771, EC 2.7.1.39). Catalysed by homoserine kinase: MFAL_00120.
Step 5: O-Phospho-L-homoserine <=> L-Threonine. O-Phospho-L-homoserine + H2O <=> L-Threonine + Orthophosphate (R01466, EC 4.2.3.1). Catalysed by threonine synthase: thrC (MFAL_40160).

Reaction sequence 7:
Step 1: Ammonia <=> L-Glutamine. ATP + L-Glutamate + Ammonia <=> ADP + Orthophosphate + L-Glutamine (R00253, EC 6.3.1.2). Catalysed by glutamine synthetase: glnA_1 (MFAL_12970), glnA_2 (MFAL_13040).
Step 2: L-Glutamine <=> Carbamoyl phosphate. 2 ATP + L-Glutamine + HCO3- + H2O <=> 2 ADP + Orthophosphate + L-Glutamate + Carbamoyl phosphate (R00575, EC 6.3.5.5). Catalysed by carbamoyl-phosphate synthase large subunit: carB (MFAL_05790); carbamoyl-phosphate synthase small subunit: carA (MFAL_05780).
Step 3: Carbamoyl phosphate <=> L-Citrulline. Carbamoyl phosphate + L-Ornithine <=> Orthophosphate + L-Citrulline (R01398, EC 2.1.3.3). Catalysed by ornithine carbamoyltransferase: argF (MFAL_10560), arcB (MFAL_13940).
Step 4: L-Citrulline <=> N-(L-Arginino)succinate. ATP + L-Citrulline + L-Aspartate <=> AMP + Diphosphate + N-(L-Arginino)succinate (R01954, EC 6.3.4.5). Catalysed by argininosuccinate synthase: argG (MFAL_10540).
Step 5: N-(L-Arginino)succinate <=> L-Arginine. N-(L-Arginino)succinate <=> Fumarate + L-Arginine (R01086, EC 4.3.2.1). Catalysed by argininosuccinate lyase: argH (MFAL_10530).
Step 6: L-Arginine <=> CO2 + Ammonia. L-Arginine + 2 H2O <=> L-Ornithine + CO2 + 2 Ammonia (R13308, EC 3.5.3.27). Catalysed by arginine dihydrolase: MFAL_21420.

Reaction sequence 8:
Step 1: 3-Methyl-2-oxobutanoic acid + Acetyl-CoA <=> alpha-Isopropylmalate. alpha-Isopropylmalate + CoA <=> Acetyl-CoA + 3-Methyl-2-oxobutanoic acid + H2O (R01213, EC 2.3.3.13). Catalysed by 2-isopropylmalate synthase: leuA (MFAL_29940).
Step 2: alpha-Isopropylmalate <=> (2R,3S)-3-Isopropylmalate. alpha-Isopropylmalate <=> 2-Isopropylmaleate + H2O (R03968, EC 4.2.1.33). Catalysed by 3-isopropylmalate/(R)-2-methylmalate dehydratase large subunit: leuC (MFAL_02150); 3-isopropylmalate/(R)-2-methylmalate dehydratase small subunit: leuD (MFAL_02160). Then: (2R,3S)-3-Isopropylmalate <=> 2-Isopropylmaleate + H2O (R04001, EC 4.2.1.33). Catalysed by 3-isopropylmalate/(R)-2-methylmalate dehydratase large subunit: leuC; 3-isopropylmalate/(R)-2-methylmalate dehydratase small subunit: leuD.
Step 3: (2R,3S)-3-Isopropylmalate => 4-Methyl-2-oxopentanoate. (2R,3S)-3-Isopropylmalate + NAD+ <=> (2S)-2-Isopropyl-3-oxosuccinate + NADH + H+ (R04426, EC 1.1.1.85). Catalysed by 3-isopropylmalate dehydrogenase: leuB (MFAL_02030). Then: 4-Methyl-2-oxopentanoate + CO2 <=> (2S)-2-Isopropyl-3-oxosuccinate (R01652). Non-enzymatic.

Reaction sequence 9:
Step 1: D-Glucose 1-phosphate <=> dTDP-glucose. dTTP + D-Glucose 1-phosphate <=> Diphosphate + dTDP-glucose (R02328, EC 2.7.7.24). Catalysed by glucose-1-phosphate thymidylyltransferase: rmlA (MFAL_23850).
Step 2: dTDP-glucose <=> dTDP-4-oxo-6-deoxy-D-glucose. dTDP-glucose <=> dTDP-4-oxo-6-deoxy-D-glucose + H2O (R06513, EC 4.2.1.46). Catalysed by dTDP-glucose 4,6-dehydratase: rmlB (MFAL_20780).
Step 3: dTDP-4-oxo-6-deoxy-D-glucose <=> dTDP-4-dehydro-beta-L-rhamnose (R06514, EC 5.1.3.13). Catalysed by dTDP-4-dehydrorhamnose 3,5-epimerase: rmlC (MFAL_20790).
Step 4: dTDP-4-dehydro-beta-L-rhamnose <=> dTDP-L-rhamnose. dTDP-L-rhamnose + NADP+ <=> dTDP-4-dehydro-beta-L-rhamnose + NADPH + H+ (R02777, EC 1.1.1.133). Catalysed by dTDP-4-dehydrorhamnose reductase: rmlD (MFAL_19220).

Reaction sequence 10:
Step 1: L-Glutamate + L-Cysteine => gamma-L-Glutamyl-L-cysteine. ATP + L-Glutamate + L-Cysteine <=> ADP + Orthophosphate + gamma-L-Glutamyl-L-cysteine (R00894, EC 6.3.2.2). Catalysed by glutamate---cysteine ligase: egtA (MFAL_07390).
Step 2: New starting compound: L-Histidine => Hercynine. L-Histidine + 3 S-Adenosyl-L-methionine + H+ <=> Hercynine + 3 S-Adenosyl-L-homocysteine (R01169, EC 2.1.1.44). Catalysed by L-histidine Nalpha-methyltransferase: egtD (MFAL_07420).
Step 3: gamma-L-Glutamyl-L-cysteine + Hercynine => gamma-L-Glutamyl-S-(hercyn-2-yl)-L-cysteine S-oxide. Hercynine + gamma-L-Glutamyl-L-cysteine + Oxygen <=> gamma-L-Glutamyl-S-(hercyn-2-yl)-L-cysteine S-oxide + H2O (R11013, EC 1.14.99.50). Catalysed by gamma-glutamyl hercynylcysteine S-oxide synthase: egtB (MFAL_07400).
Step 4: gamma-L-Glutamyl-S-(hercyn-2-yl)-L-cysteine S-oxide => S-(Hercyn-2-yl)-L-cysteine S-oxide. gamma-L-Glutamyl-S-(hercyn-2-yl)-L-cysteine S-oxide + H2O <=> S-(Hercyn-2-yl)-L-cysteine S-oxide + L-Glutamate (R11021, EC 3.5.1.118). Catalysed by gamma-glutamyl hercynylcysteine S-oxide hydrolase: egtC (MFAL_07410).
Step 5: S-(Hercyn-2-yl)-L-cysteine S-oxide => Ergothioneine. S-(Hercyn-2-yl)-L-cysteine S-oxide + Reduced acceptor <=> Ergothioneine + Pyruvate + Ammonia + Acceptor (R11023, EC 4.4.1.36). Catalysed by hercynylcysteine S-oxide lyase: egtE (MFAL_07430).

Reaction sequence 11:
Step 1: L-Serine <=> O-Acetyl-L-serine. L-Serine + Acetyl-CoA <=> O-Acetyl-L-serine + CoA (R00586, EC 2.3.1.30). Catalysed by serine O-acetyltransferase: MFAL_14630.
Step 2: O-Acetyl-L-serine + Hydrogen sulfide <=> L-Cysteine. O-Acetyl-L-serine + Hydrogen sulfide <=> L-Cysteine + Acetate (R00897, EC 2.5.1.47). Catalysed by cysteine synthase: MFAL_14620.

Reaction sequence 12 (genes listed for only part of it):
Step 1: L-Glutamate <=> L-Glutamyl-tRNA(Glu). tRNA(Glu) + L-Glutamate + ATP <=> L-Glutamyl-tRNA(Glu) + Diphosphate + AMP (R05578, EC 6.1.1.17). Catalysed by glutamyl-tRNA synthetase: gltX_1 (MFAL_02110), gltX_2 (MFAL_29600).
Step 2: L-Glutamyl-tRNA(Glu) <=> (S)-4-Amino-5-oxopentanoate. Reaction R04109 (hemA), as in step 1 of reaction sequence 3.
Step 3: (S)-4-Amino-5-oxopentanoate <=> 5-Aminolevulinate. Reaction R02272 (hemL), as in step 2 of reaction sequence 3.
Step 4: 5-Aminolevulinate <=> Porphobilinogen. Reaction R00036 (hemB), as in step 3 of reaction sequence 3.
Step 5: Porphobilinogen <=> Hydroxymethylbilane. Reaction R00084 (hemC), as in step 4 of reaction sequence 3.
Step 6: Hydroxymethylbilane <=> Uroporphyrinogen III. Reaction R03165 (MFAL_39660, hemD), as in step 5 of reaction sequence 3.
Step 7: Uroporphyrinogen III <=> Coproporphyrinogen III. Uroporphyrinogen III <=> Coproporphyrinogen III + 4 CO2 (R03197, EC 4.1.1.37). Catalysed by uroporphyrinogen decarboxylase: hemE (MFAL_04860).
Step 8: Coproporphyrinogen III <=> Protoporphyrinogen IX. Reaction R03220 or R06895. No gene is listed for this step.
Step 9: Protoporphyrinogen IX <=> Protoporphyrin. Protoporphyrinogen IX + 3 Oxygen <=> Protoporphyrin + 3 Hydrogen peroxide (R03222, EC 1.3.3.4). Catalysed by protoporphyrinogen/coproporphyrinogen III oxidase: hemG (MFAL_04870).
Step 10: Protoporphyrin <=> Heme. Protoporphyrin + Fe2+ <=> Heme + 2 H+ (R00310, EC 4.98.1.1). Catalysed by protoporphyrin/coproporphyrin ferrochelatase: hemH (MFAL_06580).

Reaction sequence 13 (genes listed for only part of it):
Step 1: GTP <=> 2,5-Diamino-6-(5-phospho-D-ribosylamino)pyrimidin-4(3H)-one. GTP + 4 H2O <=> Formate + 2,5-Diamino-6-(5-phospho-D-ribosylamino)pyrimidin-4(3H)-one + 2 Orthophosphate (R00425, EC 3.5.4.25). Catalysed by 3,4-dihydroxy 2-butanone 4-phosphate synthase / GTP cyclohydrolase II: ribAB (MFAL_06060).
Step 2: 2,5-Diamino-6-(5-phospho-D-ribosylamino)pyrimidin-4(3H)-one <=> 5-Amino-6-(5'-phosphoribosylamino)uracil. 2,5-Diamino-6-(5-phospho-D-ribosylamino)pyrimidin-4(3H)-one + H2O <=> 5-Amino-6-(5'-phosphoribosylamino)uracil + Ammonia (R03459, EC 3.5.4.26). Catalysed by diaminohydroxyphosphoribosylaminopyrimidine deaminase / 5-amino-6-(5-phosphoribosylamino)uracil reductase: ribD (MFAL_06020).
Step 3: 5-Amino-6-(5'-phosphoribosylamino)uracil <=> 5-Amino-6-(5'-phospho-D-ribitylamino)uracil. 5-Amino-6-(5'-phospho-D-ribitylamino)uracil + NADP+ <=> 5-Amino-6-(5'-phosphoribosylamino)uracil + NADPH + H+ (R03458, EC 1.1.1.193). Catalysed by diaminohydroxyphosphoribosylaminopyrimidine deaminase / 5-amino-6-(5-phosphoribosylamino)uracil reductase: ribD.
Step 4: 5-Amino-6-(5'-phospho-D-ribitylamino)uracil <=> 5-Amino-6-(1-D-ribitylamino)uracil. Reaction R07280. No gene is listed for this step.
Step 5: New starting compound: D-Ribulose 5-phosphate <=> L-3,4-Dihydroxybutan-2-one 4-phosphate. D-Ribulose 5-phosphate <=> L-3,4-Dihydroxybutan-2-one 4-phosphate + Formate (R07281, EC 4.1.99.12). Catalysed by 3,4-dihydroxy 2-butanone 4-phosphate synthase / GTP cyclohydrolase II: ribAB.
Step 6: 5-Amino-6-(1-D-ribitylamino)uracil + L-3,4-Dihydroxybutan-2-one 4-phosphate <=> 6,7-Dimethyl-8-(D-ribityl)lumazine. 5-Amino-6-(1-D-ribitylamino)uracil + L-3,4-Dihydroxybutan-2-one 4-phosphate <=> 6,7-Dimethyl-8-(D-ribityl)lumazine + 2 H2O + Orthophosphate (R04457, EC 2.5.1.78). Catalysed by 6,7-dimethyl-8-ribityllumazine synthase: ribH (MFAL_06070).
Step 7: 6,7-Dimethyl-8-(D-ribityl)lumazine <=> Riboflavin. 2 6,7-Dimethyl-8-(D-ribityl)lumazine <=> Riboflavin + 5-Amino-6-(1-D-ribitylamino)uracil (R00066, EC 2.5.1.9). Catalysed by riboflavin synthase: ribE (MFAL_06050).
Step 8: Riboflavin <=> FMN. ATP + Riboflavin <=> ADP + FMN (R00549, EC 2.7.1.26). Catalysed by riboflavin kinase / FMN adenylyltransferase: ribF (MFAL_03600).
Step 9: FMN <=> FAD. ATP + FMN <=> Diphosphate + FAD (R00161, EC 2.7.7.2). Catalysed by riboflavin kinase / FMN adenylyltransferase: ribF.

Reaction sequence 14 (genes listed for only part of it):
Step 1: Chorismate <=> Isochorismate (R01717, EC 5.4.4.2). Catalysed by isochorismate synthase: MFAL_18720.
Step 2: Isochorismate <=> 2-Succinyl-5-enolpyruvyl-6-hydroxy-3-cyclohexene-1-carboxylate. Isochorismate + 2-Oxoglutarate <=> 2-Succinyl-5-enolpyruvyl-6-hydroxy-3-cyclohexene-1-carboxylate + CO2 (R08165, EC 2.2.1.9). Catalysed by 2-succinyl-5-enolpyruvyl-6-hydroxy-3-cyclohexene-1-carboxylate synthase: menD (MFAL_21970).
Step 3: 2-Succinyl-5-enolpyruvyl-6-hydroxy-3-cyclohexene-1-carboxylate <=> (1R,6R)-6-Hydroxy-2-succinylcyclohexa-2,4-diene-1-carboxylate. Reaction R08166. No gene is listed for this step.
Step 4: (1R,6R)-6-Hydroxy-2-succinylcyclohexa-2,4-diene-1-carboxylate <=> 2-Succinylbenzoate. 2-Succinylbenzoate + H2O <=> (1R,6R)-6-Hydroxy-2-succinylcyclohexa-2,4-diene-1-carboxylate (R04031, EC 4.2.1.113). Catalysed by o-succinylbenzoate synthase: menC_1 (MFAL_08910), menC_2 (MFAL_09780), menC_3 (MFAL_21990).
Step 5: 2-Succinylbenzoate <=> 2-Succinylbenzoyl-CoA. ATP + 2-Succinylbenzoate + CoA <=> AMP + Diphosphate + 2-Succinylbenzoyl-CoA (R04030, EC 6.2.1.26). Catalysed by o-succinylbenzoate---CoA ligase: MFAL_22080.
Step 6: 2-Succinylbenzoyl-CoA <=> 1,4-Dihydroxy-2-naphthoyl-CoA. 2-Succinylbenzoyl-CoA <=> 1,4-Dihydroxy-2-naphthoyl-CoA + H2O (R07263, EC 4.1.3.36). Catalysed by naphthoate synthase: menB (MFAL_22020).
Step 7: 1,4-Dihydroxy-2-naphthoyl-CoA <=> 1,4-Dihydroxy-2-naphthoate. 1,4-Dihydroxy-2-naphthoyl-CoA + H2O <=> 1,4-Dihydroxy-2-naphthoate + CoA (R07262, EC 3.1.2.28). Catalysed by 1,4-dihydroxy-2-naphthoyl-CoA hydrolase: MFAL_08400.
Step 8: 1,4-Dihydroxy-2-naphthoate + all-trans-Polyprenyl diphosphate <=> Demethylmenaquinol. all-trans-Polyprenyl diphosphate + 1,4-Dihydroxy-2-naphthoate <=> Demethylmenaquinol + Diphosphate + CO2 (R10757, EC 2.5.1.74). Catalysed by 1,4-dihydroxy-2-naphthoate polyprenyltransferase: menA (MFAL_22090).
Step 9: Demethylmenaquinol <=> Menaquinol. Demethylmenaquinol + S-Adenosyl-L-methionine <=> Menaquinol + S-Adenosyl-L-homocysteine (R09736, EC 2.1.1.163). Catalysed by demethylmenaquinone methyltransferase / 2-methoxy-6-polyprenyl-1,4-benzoquinol methylase: menG (MFAL_21940).

Reaction sequence 15 (genes listed for only part of it):
Step 1: D-Glyceraldehyde 3-phosphate + Pyruvate <=> 1-Deoxy-D-xylulose 5-phosphate. Pyruvate + D-Glyceraldehyde 3-phosphate <=> 1-Deoxy-D-xylulose 5-phosphate + CO2 (R05636, EC 2.2.1.7). Catalysed by 1-deoxy-D-xylulose-5-phosphate synthase: dxs (MFAL_04790).
Step 2: 1-Deoxy-D-xylulose 5-phosphate <=> 2-C-Methyl-D-erythritol 4-phosphate. 2-C-Methyl-D-erythritol 4-phosphate + NADP+ <=> 1-Deoxy-D-xylulose 5-phosphate + NADPH + H+ (R05688, EC 1.1.1.267). Catalysed by 1-deoxy-D-xylulose-5-phosphate reductoisomerase: dxr (MFAL_02940).
Step 3: 2-C-Methyl-D-erythritol 4-phosphate <=> 4-(Cytidine 5'-diphospho)-2-C-methyl-D-erythritol. 2-C-Methyl-D-erythritol 4-phosphate + CTP <=> 4-(Cytidine 5'-diphospho)-2-C-methyl-D-erythritol + Diphosphate (R05633, EC 2.7.7.60). Catalysed by 2-C-methyl-D-erythritol 4-phosphate cytidylyltransferase: ispD (MFAL_32430).
Step 4: 4-(Cytidine 5'-diphospho)-2-C-methyl-D-erythritol <=> 2-Phospho-4-(cytidine 5'-diphospho)-2-C-methyl-D-erythritol. 4-(Cytidine 5'-diphospho)-2-C-methyl-D-erythritol + ATP <=> 2-Phospho-4-(cytidine 5'-diphospho)-2-C-methyl-D-erythritol + ADP (R05634, EC 2.7.1.148). Catalysed by 4-diphosphocytidyl-2-C-methyl-D-erythritol kinase: ispE (MFAL_37140).
Step 5: 2-Phospho-4-(cytidine 5'-diphospho)-2-C-methyl-D-erythritol <=> 2-C-Methyl-D-erythritol 2,4-cyclodiphosphate. 2-Phospho-4-(cytidine 5'-diphospho)-2-C-methyl-D-erythritol <=> 2-C-Methyl-D-erythritol 2,4-cyclodiphosphate + CMP (R05637, EC 4.6.1.12). Catalysed by 2-C-methyl-D-erythritol 2,4-cyclodiphosphate synthase: ispF (MFAL_32440).
Step 6: 2-C-Methyl-D-erythritol 2,4-cyclodiphosphate <=> 1-Hydroxy-2-methyl-2-butenyl 4-diphosphate. 2-C-Methyl-D-erythritol 2,4-cyclodiphosphate + 2 Reduced ferredoxin <=> 1-Hydroxy-2-methyl-2-butenyl 4-diphosphate + H2O + 2 Oxidized ferredoxin (R08689, EC 1.17.7.1). Catalysed by (E)-4-hydroxy-3-methylbut-2-enyl-diphosphate synthase: ispG (MFAL_02960). Alternatively: 1-Hydroxy-2-methyl-2-butenyl 4-diphosphate + H2O + Oxidized flavodoxin <=> 2-C-Methyl-D-erythritol 2,4-cyclodiphosphate + Reduced flavodoxin (R10859, EC 1.17.7.3). Catalysed by (E)-4-hydroxy-3-methylbut-2-enyl-diphosphate synthase: ispG.
Step 7: 1-Hydroxy-2-methyl-2-butenyl 4-diphosphate <=> Isopentenyl diphosphate. 1-Hydroxy-2-methyl-2-butenyl 4-diphosphate + 2 Reduced ferredoxin + 2 H+ <=> Isopentenyl diphosphate + 2 Oxidized ferredoxin + H2O (R05884, EC 1.17.7.4). Catalysed by 4-hydroxy-3-methylbut-2-en-1-yl diphosphate reductase: ispH (MFAL_37960).
Step 8: Isopentenyl diphosphate <=> Dimethylallyl diphosphate. Reaction R01123. No gene is listed for this step.

Reaction sequence 16 (genes listed for only part of it):
Step 1: L-Aspartate <=> 4-Phospho-L-aspartate. Reaction R00480 (ask), as in step 1 of reaction sequence 6.
Step 2: 4-Phospho-L-aspartate <=> L-Aspartate 4-semialdehyde. Reaction R02291 (asd), as in step 2 of reaction sequence 6.
Step 3: L-Aspartate 4-semialdehyde <=> (2S,4S)-4-Hydroxy-2,3,4,5-tetrahydrodipicolinate. L-Aspartate 4-semialdehyde + Pyruvate <=> (2S,4S)-4-Hydroxy-2,3,4,5-tetrahydrodipicolinate + H2O (R10147, EC 4.3.3.7). Catalysed by 4-hydroxy-tetrahydrodipicolinate synthase: dapA (MFAL_03960), MFAL_22210, MFAL_34730.
Step 4: (2S,4S)-4-Hydroxy-2,3,4,5-tetrahydrodipicolinate <=> 2,3,4,5-Tetrahydrodipicolinate. 2,3,4,5-Tetrahydrodipicolinate + NAD+ + H2O <=> (2S,4S)-4-Hydroxy-2,3,4,5-tetrahydrodipicolinate + NADH + H+ (R04198, EC 1.17.1.8). Catalysed by 4-hydroxy-tetrahydrodipicolinate reductase: dapB_1 (MFAL_03750), dapB_3 (MFAL_16450). Alternatively: 2,3,4,5-Tetrahydrodipicolinate + NADP+ + H2O <=> (2S,4S)-4-Hydroxy-2,3,4,5-tetrahydrodipicolinate + NADPH + H+ (R04199, EC 1.17.1.8). Catalysed by 4-hydroxy-tetrahydrodipicolinate reductase: dapB_1, dapB_3.
Step 5: 2,3,4,5-Tetrahydrodipicolinate <=> LL-2,6-Diaminoheptanedioate. Reaction R07613. No gene is listed for this step.
Step 6: LL-2,6-Diaminoheptanedioate <=> meso-2,6-Diaminoheptanedioate (R02735, EC 5.1.1.7). Catalysed by diaminopimelate epimerase: dapF (MFAL_04240).
Step 7: meso-2,6-Diaminoheptanedioate <=> L-Lysine. meso-2,6-Diaminoheptanedioate <=> L-Lysine + CO2 (R00451, EC 4.1.1.20). Catalysed by diaminopimelate decarboxylase: lysA (MFAL_00090).

Reaction sequence 17:
Step 1: Chorismate <=> Anthranilate. Chorismate + Ammonia <=> Anthranilate + Pyruvate + H2O (R00985, EC 4.1.3.27). Catalysed by anthranilate synthase component I: trpE (MFAL_07190). Alternatively: Chorismate + L-Glutamine <=> Anthranilate + Pyruvate + L-Glutamate (R00986, EC 4.1.3.27). Catalysed by anthranilate synthase component I: trpE.
Step 2: Anthranilate <=> N-(5-Phospho-D-ribosyl)anthranilate. N-(5-Phospho-D-ribosyl)anthranilate + Diphosphate <=> Anthranilate + 5-Phospho-alpha-D-ribose 1-diphosphate (R01073, EC 2.4.2.18). Catalysed by anthranilate phosphoribosyltransferase: trpD (MFAL_12670).
Step 3: N-(5-Phospho-D-ribosyl)anthranilate <=> 1-(2-Carboxyphenylamino)-1-deoxy-D-ribulose 5-phosphate (R03509, EC 5.3.1.24). Catalysed by phosphoribosyl isomerase A: priA_2.
Step 4: 1-(2-Carboxyphenylamino)-1-deoxy-D-ribulose 5-phosphate <=> Indoleglycerol phosphate. 1-(2-Carboxyphenylamino)-1-deoxy-D-ribulose 5-phosphate <=> Indoleglycerol phosphate + CO2 + H2O (R03508, EC 4.1.1.48). Catalysed by indole-3-glycerol phosphate synthase: trpC (MFAL_07210).
Step 5: Indoleglycerol phosphate <=> L-Tryptophan. L-Serine + Indoleglycerol phosphate <=> L-Tryptophan + D-Glyceraldehyde 3-phosphate + H2O (R02722, EC 4.2.1.20). Catalysed by tryptophan synthase alpha chain: trpA (MFAL_07230); tryptophan synthase beta chain: trpB (MFAL_07220); tryptophan synthase beta chain: MFAL_09500.

Reaction sequence 18 (genes listed for only part of it):
Step 1: D-Glucose 1-phosphate <=> ADP-glucose. ATP + D-Glucose 1-phosphate <=> Diphosphate + ADP-glucose (R00948, EC 2.7.7.27). Catalysed by glucose-1-phosphate adenylyltransferase: glgC (MFAL_38940).
Step 2: ADP-glucose <=> Amylose. Reaction R02421. No gene is listed for this step.
Step 3: Amylose <=> Starch (R02110, EC 2.4.1.18). Catalysed by 1,4-alpha-glucan branching enzyme: glgB (MFAL_00450); 1,4-alpha-glucan branching enzyme: MFAL_15890.
Step 4: Starch <=> Maltodextrin. Starch + n H2O <=> (n+1) Maltodextrin (R11261, EC 3.2.1.68). Catalysed by isoamylase: glgX_1 (MFAL_06920), glgX_2 (MFAL_25710).
Step 5: Maltodextrin <=> 1-alpha-D-[(1->4)-alpha-D-Glucosyl](n-1)-alpha-D-glucopyranoside (R01824, EC 5.4.99.15). Catalysed by (1->4)-alpha-D-glucan 1-alpha-D-glucosylmutase: treY (MFAL_06910).

This pathway is Biosynthesis of secondary metabolites - Mycolicibacterium fallax.
KEGG pathway mfx01110
Class: Pathway map
